Cardiolipin Biosynthesis CL(18:2(9Z,12Z)/22:5(7Z,10Z,13Z,16Z,19Z)/14:0/20:5(5Z,8Z,11Z,14Z,17Z)) (SMP0659209)

Organism: Rattus norvegicus
Category: Metabolite Pathway / Metabolic

Description:
Cardiolipin (CL) is an important component of the inner mitochondrial membrane where it constitutes about 20% of the total lipid composition. It is essential for the optimal function of numerous enzymes that are involved in mitochondrial energy metabolism (Wikipedia). Cardiolipin biosynthesis occurs mainly in the mitochondria, but there also exists an alternative synthesis route for CDP-diacylglycerol that takes place in the endoplasmic reticulum. This second route may supplement this pathway. All membrane-localized enzymes are coloured dark green in the image. First, dihydroxyacetone phosphate (or glycerone phosphate) from glycolysis is used by the cytosolic enzyme glycerol-3-phosphate dehydrogenase [NAD(+)] to synthesize sn-glycerol 3-phosphate. Second, the mitochondrial outer membrane enzyme glycerol-3-phosphate acyltransferase esterifies an acyl-group to the sn-1 position of sn-glycerol 3-phosphate to form 1-acyl-sn-glycerol 3-phosphate (lysophosphatidic acid or LPA). Third, the enzyme 1-acyl-sn-glycerol-3-phosphate acyltransferase converts LPA into phosphatidic acid (PA or 1,2-diacyl-sn-glycerol 3-phosphate) by esterifying an acyl-group to the sn-2 position of the glycerol backbone. PA is then transferred to the inner mitochondrial membrane to continue cardiolipin synthesis. Fourth, magnesium-dependent phosphatidate cytidylyltransferase catalyzes the conversion of PA into CDP-diacylglycerol. Fifth, CDP-diacylglycerol--glycerol-3-phosphate 3-phosphatidyltransferase synthesizes phosphatidylglycerophosphate (PGP). Sixth, phosphatidylglycerophosphatase and protein-tyrosine phosphatase dephosphorylates PGP to form phosphatidylglycerol (PG). Last, cardiolipin synthase catalyzes the synthesis of cardiolipin by transferring a phosphatidyl group from a second CDP-diacylglycerol to PG. It requires a divalent metal cation cofactor.

References:
PMID 15057822, PMID 22673903, PMID 15489334, PMID 15632090